# Cardiolipin Biosynthesis CL(i-12:0/i-16:0/17:0/23:0) (PW541428)

Organism: Mus musculus
Category: Metabolic
Propagated by homology from PW457989

## Summary
Cardiolipin (CL) is an important component of the inner mitochondrial membrane where it constitutes about 20% of the total lipid composition. It is essential for the optimal function of numerous enzymes that are involved in mitochondrial energy metabolism (Wikipedia). Cardiolipin biosynthesis occurs mainly in the mitochondria, but there also exists an alternative synthesis route for CDP-diacylglycerol that takes place in the endoplasmic reticulum. This second route may supplement this pathway. All membrane-localized enzymes are coloured dark green in the image. First, dihydroxyacetone phosphate (or glycerone phosphate) from glycolysis is used by the cytosolic enzyme glycerol-3-phosphate dehydrogenase [NAD(+)] to synthesize sn-glycerol 3-phosphate. Second, the mitochondrial outer membrane enzyme glycerol-3-phosphate acyltransferase esterifies an acyl-group to the sn-1 position of sn-glycerol 3-phosphate to form 1-acyl-sn-glycerol 3-phosphate (lysophosphatidic acid or LPA). Third, the enzyme 1-acyl-sn-glycerol-3-phosphate acyltransferase converts LPA into phosphatidic acid (PA or 1,2-diacyl-sn-glycerol 3-phosphate) by esterifying an acyl-group to the sn-2 position of the glycerol backbone. PA is then transferred to the inner mitochondrial membrane to continue cardiolipin synthesis. Fourth, magnesium-dependent phosphatidate cytidylyltransferase catalyzes the conversion of PA into CDP-diacylglycerol. Fifth, CDP-diacylglycerol--glycerol-3-phosphate 3-phosphatidyltransferase synthesizes phosphatidylglycerophosphate (PGP). Sixth, phosphatidylglycerophosphatase and protein-tyrosine phosphatase dephosphorylates PGP to form phosphatidylglycerol (PG). Last, cardiolipin synthase catalyzes the synthesis of cardiolipin by transferring a phosphatidyl group from a second CDP-diacylglycerol to PG. It requires a divalent metal cation cofactor.

## Proteins
Glycerol-3-phosphate dehydrogenase [NAD(+)], cytoplasmic (Gpd1, P13707); Glycerol-3-phosphate dehydrogenase [NAD(+)], cytoplasmic (Gpd1, Q5DTS5); 1-Acyl-sn-glycerol-3-phosphate acyltransferase epsilon (Agpat5, Q9D1E8); 1-acyl-sn-glycerol-3-phosphate acyltransferase epsilon (Agpat5, Q8CGN6); Phosphatidate cytidylyltransferase 2 (Cds2, Q99L43); Phosphatidate cytidylyltransferase 2 (Cds2, Q6NSU1); CDP-diacylglycerol--glycerol-3-phosphate 3-phosphatidyltransferase, mitochondrial (Pgs1, Q8BHF7); CDP-diacylglycerol--glycerol-3-phosphate 3-phosphatidyltransferase, mitochondrial (Pgs1, Q8R4R7); Phosphatidylglycerophosphatase and protein-tyrosine phosphatase 1 (Ptpmt1, Q66GT5); Phosphatidylglycerophosphatase and protein-tyrosine phosphatase 1 (Ptpmt1, Q9D622); Glycerol-3-phosphate acyltransferase; Cardiolipin synthase

## Genes in the diagram
Gpam, Crls1

## Metabolites
CDP-DG(i-12:0/i-16:0); Coenzyme A; Cytidine monophosphate; Cytidine triphosphate; Dihydroxyacetone phosphate; Glycerol 3-phosphate; Hydrogen Ion; Isododecanoyl-CoA; Isohexadecanoyl-CoA; LysoPA(i-12:0/0:0); NAD; NADH; PA(i-12:0/i-16:0); PG(16:0/16:0); PGP(i-12:0/i-16:0); Phosphate; Pyrophosphate; Water

## Reactions among these elements
1. Dihydroxyacetone phosphate + NADH => Glycerol 3-phosphate + NAD; catalyst: Glycerol-3-phosphate dehydrogenase [NAD(+)], cytoplasmic (Gpd1)
2. Isododecanoyl-CoA + Glycerol 3-phosphate => Coenzyme A + LysoPA(i-12:0/0:0); catalyst: Glycerol-3-phosphate acyltransferase
3. LysoPA(i-12:0/0:0) + Isohexadecanoyl-CoA => PA(i-12:0/i-16:0) + Coenzyme A; catalyst: 1-Acyl-sn-glycerol-3-phosphate acyltransferase epsilon
4. Cytidine triphosphate + PA(i-12:0/i-16:0) => Pyrophosphate + CDP-DG(i-12:0/i-16:0); catalyst: Phosphatidate cytidylyltransferase 2
5. CDP-DG(i-12:0/i-16:0) + Glycerol 3-phosphate => PGP(i-12:0/i-16:0) + Cytidine monophosphate; catalyst: CDP-diacylglycerol--glycerol-3-phosphate 3-phosphatidyltransferase, mitochondrial